Phenylalanine metabolism in Lacticaseibacillus casei
Subsystem of Lactobacillus casei strain N87 (Tjmoutinho/Lactobacillus), a genome-scale metabolic model of Lacticaseibacillus casei. It holds 3 reactions and 6 genes.
The model file names no subsystems; reactions are grouped by the subsystem or pathway that their identifiers have in BiGG, VMH, KEGG or MetaCyc, so a group may be only a fragment of its pathway.

reaction | equation | compartment | EC | gene rule | PMID
rxn01843_c: 2-phenylacetamide amidohydrolase | H2O + H+ + 2-Phenylacetamide <-> NH3 + PACT | cytosol | 3.5.1.4 | 1582__SBML_DOT.SBML_DOT__peg_._488 | -
rxn00171_c: acetaldehyde:NAD+ oxidoreductase (CoA-acetylating) | NAD + CoA + Acetaldehyde <-> NADH + Acetyl-CoA + H+ | cytosol | 1.2.1.10 | 1582__SBML_DOT.SBML_DOT__peg_._1142 | -
rxn00493_c: L-Phenylalanine:2-oxoglutarate aminotransferase | 2-Oxoglutarate + L-Phenylalanine <-> L-Glutamate + Phenylpyruvate | cytosol | 2.6.1.1, 2.6.1.5, 2.6.1.57 | (1582__SBML_DOT.SBML_DOT__peg_._102 or 1582__SBML_DOT.SBML_DOT__peg_._1154) or (1582__SBML_DOT.SBML_DOT__peg_._2716 or 1582__SBML_DOT.SBML_DOT__peg_._2727) | -